MQL6-NADH-OXIDO in an organism or community that the file does not name
Subsystem of Oscillatoria-nigro-viridis (paromita98/RECONSTRUCTION-OF-GENOME-SCALE-METABOLIC-MODEL), a genome-scale metabolic model of an organism or community that the file does not name. It holds 10 reactions.

1. quinone reductase (rxn05747_c0), EC 1.6.5.2
   H+ + NADH + Menaquinone 7 → NAD + mql7  (cytosol)

2. NADH:quinone oxidoreductase (rxn07251_c0), EC 1.6.5.2
   H+ + NADH + Chinone → NAD + Quinol  (cytosol)

3. quinone reductase (rxn08976_c0), EC 1.6.5.2
   H+ + NADH + 2-Demethylmenaquinone 8 → NAD + 2-Demethylmenaquinol 8  (cytosol)

4. quinone reductase (rxn08977_c0), EC 1.6.5.2
   H+ + NADPH + Ubiquinone-8 → NADP + Ubiquinol-8  (cytosol)

5. quinone reductase (rxn08979_c0), EC 1.6.5.2
   H+ + NADPH + 2-Demethylmenaquinone 8 → NADP + 2-Demethylmenaquinol 8  (cytosol)

6. quinone reductase (rxn10995_c0), EC 1.6.5.2
   H+ + NADPH + Menaquinone6 → NADP + Menaquinol6  (cytosol)

7. quinone reductase (rxn36796_c0), EC 1.6.5.2
   H+ + NADPH + 2-demethylmenaquinone-6 → NADP + 2-[(2E,6E,10E,14E,18E)-3,7,11,15,19,23-hexamethyltetracosa-2,6,10,14,18,22-hexaen-1-yl]naphthalene-1,4-diol  (cytosol)

8. quinone reductase (rxn36797_c0), EC 1.6.5.2
   H+ + NADH + 2-demethylmenaquinone-6 → NAD + 2-[(2E,6E,10E,14E,18E)-3,7,11,15,19,23-hexamethyltetracosa-2,6,10,14,18,22-hexaen-1-yl]naphthalene-1,4-diol  (cytosol)

9. quinone reductase (rxn36810_c0), EC 1.6.5.2
   H+ + NADH + Menaquinone6 → NAD + Menaquinol6  (cytosol)

10. quinone reductase (rxn36919_c0), EC 1.6.5.2
   H+ + NADH + Ubiquinone-8 → NAD + Ubiquinol-8  (cytosol)